One subsystem of Shewanella_baltica_A7_bc53_testmultiplegenomes (TheMEMOLab/SalmonMicrobialGenomeAtlas_SMGA), a genome-scale metabolic model of Shewanella baltica: 25 reactions and 22 genes.
The model file names no subsystems; reactions are grouped by the subsystem or pathway that their identifiers have in BiGG, VMH, KEGG or MetaCyc, so a group may be only a fragment of its pathway.

1. 5 aminolevulinate hydro lyase adding 5 aminolevulinate and cyclizing porphobilinogen forming, EC 4.2.1.24
   2 5-Amino-4-oxopentanoate => 2 H2O + H+ + Porphobilinogen  (cytosol)
   Genes: Shewanella_baltica_A7_bc53__testmultiplegenomes.RAST.CDS.2844 or Shewanella_baltica_A7_bc53__testmultiplegenomes.RAST.CDS.4390

2. porphobilinogen 4 2 carboxyethyl 3 carboxymethylpyrrol 2 ylmethyltransferase hydrolysing, EC 2.5.1.61, 4.3.1.8
   H2O + 4 Porphobilinogen => 4 Ammonium + Hydroxymethylbilane  (cytosol)
   Genes: Shewanella_baltica_A7_bc53__testmultiplegenomes.RAST.CDS.4444

3. Hydroxymethylbilane hydro lyasecyclizing, EC 4.2.1.75
   Hydroxymethylbilane <=> H2O + Uroporphyrinogen III  (cytosol)
   Genes: Shewanella_baltica_A7_bc53__testmultiplegenomes.RAST.CDS.4445

4. Uroporphyrinogen III carboxy lyase, EC 4.1.1.37
   4 H+ + Uroporphyrinogen III => 4 CO2 + Coproporphyrinogen III  (cytosol)
   Genes: Shewanella_baltica_A7_bc53__testmultiplegenomes.RAST.CDS.465

5. Coproporphyrinogen oxygen oxidoreductasedecarboxylating, EC 1.3.3.3
   2 H+ + O2 + Coproporphyrinogen III => 2 H2O + 2 CO2 + Protoporphyrinogen IX  (cytosol)
   Genes: Shewanella_baltica_A7_bc53__testmultiplegenomes.RAST.CDS.42

6. coproporphyrinogen III S adenosyl L methionine oxidoreductasedecarboxylating, EC 1.3.98.3, 1.3.99.22
   2 S-Adenosyl-L-methionine + Coproporphyrinogen III => 2 CO2 + 2 L-Methionine + Protoporphyrinogen IX + 2 5'-Deoxyadenosine  (cytosol)
   Genes: Shewanella_baltica_A7_bc53__testmultiplegenomes.RAST.CDS.4868

7. ATP cobIalamin Co beta adenosyltransferase, EC 2.5.1.17
   ATP + Cob(I)alamin => Inorganic triphosphate + Adenosylcobalamin  (cytosol)
   Genes: Shewanella_baltica_A7_bc53__testmultiplegenomes.RAST.CDS.3814

8. R05223, EC 2.7.8.26
   N1-(alpha-D-ribosyl)-5,6-dimethylbenzimidazole + Adenosine-GDP-cobinamide <=> H+ + GMP + Adenosylcobalamin  (cytosol)
   Genes: Shewanella_baltica_A7_bc53__testmultiplegenomes.RAST.CDS.3817

9. S 4 Amino 5 oxopentanoate 4 5 aminomutase, EC 5.4.3.8
   5-Amino-4-oxopentanoate <=> L-Glutamate 1-semialdehyde  (cytosol)
   Genes: Shewanella_baltica_A7_bc53__testmultiplegenomes.RAST.CDS.3549

10. S Adenosyl L methionine uroporphyrin III C methyltransferase, EC 4.99.1.4
   2 H+ + Siroheme <=> Fe2+ + Sirohydrochlorin  (cytosol)
   Genes: Shewanella_baltica_A7_bc53__testmultiplegenomes.RAST.CDS.1738

11. FeII oxygen oxidoreductase, EC 1.16.3.1
   4 H+ + O2 + 4 Fe2+ => 2 H2O + 4 Iron (Fe3+)  (cytosol)
   Genes: Shewanella_baltica_A7_bc53__testmultiplegenomes.RAST.CDS.1018 or Shewanella_baltica_A7_bc53__testmultiplegenomes.RAST.CDS.1017

12. protoheme ferro lyase protoporphyrin forming, EC 4.99.1.1
   Fe2+ + Protoporphyrin <=> 2 H+ + Protoheme  (cytosol)
   Genes: Shewanella_baltica_A7_bc53__testmultiplegenomes.RAST.CDS.3383 or Shewanella_baltica_A7_bc53__testmultiplegenomes.RAST.CDS.2000

13. protoheme IX farnesyltransferase, EC 2.5.1.-
   H2O + Protoheme + Farnesyl diphosphate => H+ + Diphosphate + Heme O  (cytosol)
   Genes: Shewanella_baltica_A7_bc53__testmultiplegenomes.RAST.CDS.4742 or Shewanella_baltica_A7_bc53__testmultiplegenomes.RAST.CDS.4678

14. S Adenosyl L methionine uroporphyrin III C methyltransferase, EC 1.3.1.76
   NAD+ + Dihydrosirohydrochlorin <=> 2 H+ + NADH + Sirohydrochlorin  (cytosol)
   Genes: Shewanella_baltica_A7_bc53__testmultiplegenomes.RAST.CDS.1738

15. Nicotinate nucleotide dimethylbenzimidazole phospho D ribosyltransferase, EC 2.4.2.21
   Nicotinate D-ribonucleotide + 5,6-Dimethylbenzimidazole <=> H+ + Nicotinate + N1-(5-Phospho-alpha-D-ribosyl)-5,6-dimethylbenzimidazole  (cytosol)
   Genes: Shewanella_baltica_A7_bc53__testmultiplegenomes.RAST.CDS.3818

16. R04594, EC 3.1.3.73
   H2O + N1-(5-Phospho-alpha-D-ribosyl)-5,6-dimethylbenzimidazole => Phosphate + N1-(alpha-D-ribosyl)-5,6-dimethylbenzimidazole  (cytosol)
   Genes: Shewanella_baltica_A7_bc53__testmultiplegenomes.RAST.CDS.3821

17. Uroporphyrinogen I carboxy lyase, EC 4.1.1.37
   4 H+ + Uroporphyrinogen I(8-) => 4 CO2 + Coproporphyrinogen I  (cytosol)
   Genes: Shewanella_baltica_A7_bc53__testmultiplegenomes.RAST.CDS.465

18. ATP cobIyrinic acid a c diamide Cobeta adenosyltransferase, EC 2.5.1.17
   ATP + H+ + Cob(I)yrinate a,c diamide => Inorganic triphosphate + Adenosyl cobyrinate diamide  (cytosol)
   Genes: Shewanella_baltica_A7_bc53__testmultiplegenomes.RAST.CDS.3814

19. R05225, EC 6.3.5.10
   4 ATP + 4 H2O + 4 L-Glutamine + Adenosyl cobyrinate diamide => 4 H+ + 4 ADP + 4 Phosphate + 4 L-Glutamate + Adenosyl-cobyric acid  (cytosol)
   Genes: Shewanella_baltica_A7_bc53__testmultiplegenomes.RAST.CDS.3815

20. adenosylcobyric acid R 1 aminopropan 2 yl phosphate ligase, EC 6.3.1.10
   ATP + Adenosyl-cobyric acid + D-1-Aminopropan-2-ol O-phosphate => H+ + ADP + Phosphate + Adenosyl cobinamide phosphate  (cytosol)
   Genes: Shewanella_baltica_A7_bc53__testmultiplegenomes.RAST.CDS.3531

21. R05222, EC 2.7.7.62
   GTP + Adenosyl cobinamide phosphate => H+ + Diphosphate + Adenosine-GDP-cobinamide  (cytosol)
   Genes: Shewanella_baltica_A7_bc53__testmultiplegenomes.RAST.CDS.3816

22. adenosylcobyric acid R 1 aminopropan 2 ol ligase ADP forming, EC 6.3.1.10
   ATP + Adenosyl-cobyric acid + 1-Aminopropan-2-ol => H+ + ADP + Phosphate + Adenosyl cobinamide  (cytosol)
   Genes: Shewanella_baltica_A7_bc53__testmultiplegenomes.RAST.CDS.3531

23. R05221, EC 2.7.1.156
   ATP + Adenosyl cobinamide => H+ + ADP + Adenosyl cobinamide phosphate  (cytosol)
   Genes: Shewanella_baltica_A7_bc53__testmultiplegenomes.RAST.CDS.3816

24. R06558, EC 2.7.1.156
   GTP + Adenosyl cobinamide => H+ + GDP + Adenosyl cobinamide phosphate  (cytosol)
   Genes: Shewanella_baltica_A7_bc53__testmultiplegenomes.RAST.CDS.3816

25. ATP cobinamide Cobeta adenosyltransferase, EC 2.5.1.17
   ATP + H+ + Cobinamide => Inorganic triphosphate + Adenosyl cobinamide  (cytosol)
   Genes: Shewanella_baltica_A7_bc53__testmultiplegenomes.RAST.CDS.3814 or Shewanella_baltica_A7_bc53__testmultiplegenomes.RAST.CDS.3814

Subsystem: Porphyrin and chlorophyll metabolism